A KEGG organism pathway
Organism: Silene latifolia (white campion) (Eukaryotes > Plants > Eudicots > Pink family)
Projected from a reference pathway through KEGG orthologs, so not all of it need apply to this organism.
Only part of this genome's gene assignments is listed here.

Reaction sequence 1 (genes listed for only part of it):
(1) L-Aspartate => 4-Phospho-L-aspartate. Reaction R00480.
(2) 4-Phospho-L-aspartate => L-Aspartate 4-semialdehyde. L-Aspartate 4-semialdehyde + Orthophosphate + NADP+ <=> 4-Phospho-L-aspartate + NADPH + H+ (R02291, EC 1.2.1.11). Catalysed by aspartate-semialdehyde dehydrogenase: 141637968.
(3) L-Aspartate 4-semialdehyde => (2S,4S)-4-Hydroxy-2,3,4,5-tetrahydrodipicolinate. L-Aspartate 4-semialdehyde + Pyruvate <=> (2S,4S)-4-Hydroxy-2,3,4,5-tetrahydrodipicolinate + H2O (R10147, EC 4.3.3.7). Catalysed by 4-hydroxy-tetrahydrodipicolinate synthase: 141614508.
(4) (2S,4S)-4-Hydroxy-2,3,4,5-tetrahydrodipicolinate => 2,3,4,5-Tetrahydrodipicolinate. 2,3,4,5-Tetrahydrodipicolinate + NAD+ + H2O <=> (2S,4S)-4-Hydroxy-2,3,4,5-tetrahydrodipicolinate + NADH + H+ (R04198, EC 1.17.1.8). Catalysed by 4-hydroxy-tetrahydrodipicolinate reductase: 141646885. Alternatively: 2,3,4,5-Tetrahydrodipicolinate + NADP+ + H2O <=> (2S,4S)-4-Hydroxy-2,3,4,5-tetrahydrodipicolinate + NADPH + H+ (R04199, EC 1.17.1.8). Catalysed by 4-hydroxy-tetrahydrodipicolinate reductase: 141646885.
(5) 2,3,4,5-Tetrahydrodipicolinate => LL-2,6-Diaminoheptanedioate. Reaction R07613.
(6) LL-2,6-Diaminoheptanedioate <=> meso-2,6-Diaminoheptanedioate (R02735, EC 5.1.1.7). Catalysed by diaminopimelate epimerase: 141611775.
(7) meso-2,6-Diaminoheptanedioate => L-Lysine. meso-2,6-Diaminoheptanedioate <=> L-Lysine + CO2 (R00451, EC 4.1.1.20). Catalysed by diaminopimelate decarboxylase: 141611527.

Reaction sequence 2 (genes listed for only part of it):
(1) Pyruvate => (S)-2-Acetolactate. (S)-2-Acetolactate + CO2 <=> 2 Pyruvate (R00226, EC 2.2.1.6). Catalysed by acetolactate synthase I/III small subunit: 141657753.
(2) (S)-2-Acetolactate <=> 3-Hydroxy-3-methyl-2-oxobutanoic acid (R05071, EC 1.1.1.86). Catalysed by ketol-acid reductoisomerase: 141599840.
(3) 3-Hydroxy-3-methyl-2-oxobutanoic acid => (R)-2,3-Dihydroxy-3-methylbutanoate. (R)-2,3-Dihydroxy-3-methylbutanoate + NADP+ <=> 3-Hydroxy-3-methyl-2-oxobutanoic acid + NADPH + H+ (R04440, EC 1.1.1.86). Catalysed by ketol-acid reductoisomerase: 141599840.
  Alternative to steps 2-3: (S)-2-Acetolactate => (R)-2,3-Dihydroxy-3-methylbutanoate. (R)-2,3-Dihydroxy-3-methylbutanoate + NADP+ <=> (S)-2-Acetolactate + NADPH + H+ (R04439, EC 1.1.1.86). Catalysed by ketol-acid reductoisomerase: 141599840.
(4) (R)-2,3-Dihydroxy-3-methylbutanoate => 3-Methyl-2-oxobutanoic acid. Reaction R04441.
(5) 3-Methyl-2-oxobutanoic acid <=> L-Valine. Reaction R01214.
(6) New starting compound: 2-Oxobutanoate => (S)-2-Aceto-2-hydroxybutanoate. Pyruvate + 2-Oxobutanoate <=> (S)-2-Aceto-2-hydroxybutanoate + CO2 (R08648, EC 2.2.1.6). Catalysed by acetolactate synthase I/III small subunit: 141657753.
(7) (S)-2-Aceto-2-hydroxybutanoate <=> (R)-3-Hydroxy-3-methyl-2-oxopentanoate (R05069, EC 1.1.1.86). Catalysed by ketol-acid reductoisomerase: 141599840.
(8) (R)-3-Hydroxy-3-methyl-2-oxopentanoate => (R)-2,3-Dihydroxy-3-methylpentanoate. (R)-2,3-Dihydroxy-3-methylpentanoate + NADP+ <=> (R)-3-Hydroxy-3-methyl-2-oxopentanoate + NADPH + H+ (R05068, EC 1.1.1.86). Catalysed by ketol-acid reductoisomerase: 141599840.
(9) (R)-2,3-Dihydroxy-3-methylpentanoate => (S)-3-Methyl-2-oxopentanoic acid. Reaction R05070.
(10) (S)-3-Methyl-2-oxopentanoic acid <=> L-Isoleucine. Reaction R02199.

Reaction sequence 3 (genes listed for only part of it):
(1) Phosphoenolpyruvate + D-Erythrose 4-phosphate => 2-Dehydro-3-deoxy-D-arabino-heptonate 7-phosphate. Reaction R01826.
(2) 2-Dehydro-3-deoxy-D-arabino-heptonate 7-phosphate => 3-Dehydroquinate. 2-Dehydro-3-deoxy-D-arabino-heptonate 7-phosphate <=> 3-Dehydroquinate + Orthophosphate (R03083, EC 4.2.3.4). Catalysed by 3-dehydroquinate synthase: 141622360.
(3) 3-Dehydroquinate => 3-Dehydroshikimate. 3-Dehydroquinate <=> 3-Dehydroshikimate + H2O (R03084, EC 4.2.1.10). Catalysed by 3-dehydroquinate dehydratase / shikimate dehydrogenase: 141592666.
(4) 3-Dehydroshikimate => Shikimate. Shikimate + NADP+ <=> 3-Dehydroshikimate + NADPH + H+ (R02413, EC 1.1.1.25). Catalysed by 3-dehydroquinate dehydratase / shikimate dehydrogenase: 141592666.
(5) Shikimate => Shikimate 3-phosphate. Reaction R02412.
(6) Shikimate 3-phosphate => 5-O-(1-Carboxyvinyl)-3-phosphoshikimate. Reaction R03460.
(7) 5-O-(1-Carboxyvinyl)-3-phosphoshikimate => Chorismate. 5-O-(1-Carboxyvinyl)-3-phosphoshikimate <=> Chorismate + Orthophosphate (R01714, EC 4.2.3.5). Catalysed by chorismate synthase: 141596293.

Reaction sequence 4 (genes listed for only part of it):
(1) Chorismate => Anthranilate. Chorismate + Ammonia <=> Anthranilate + Pyruvate + H2O (R00985, EC 4.1.3.27). Catalysed by anthranilate synthase component I: 141622906, 141637553; anthranilate synthase component II: 141638671. Alternatively: Chorismate + L-Glutamine <=> Anthranilate + Pyruvate + L-Glutamate (R00986, EC 4.1.3.27). Catalysed by anthranilate synthase component I: 141622906, 141637553; anthranilate synthase component II: 141638671.
(2) Anthranilate => N-(5-Phospho-D-ribosyl)anthranilate. Reaction R01073.
(3) N-(5-Phospho-D-ribosyl)anthranilate => 1-(2-Carboxyphenylamino)-1-deoxy-D-ribulose 5-phosphate. Reaction R03509.
(4) 1-(2-Carboxyphenylamino)-1-deoxy-D-ribulose 5-phosphate => Indoleglycerol phosphate. 1-(2-Carboxyphenylamino)-1-deoxy-D-ribulose 5-phosphate <=> Indoleglycerol phosphate + CO2 + H2O (R03508, EC 4.1.1.48). Catalysed by indole-3-glycerol phosphate synthase: 141604678.
(5) Indoleglycerol phosphate => L-Tryptophan. L-Serine + Indoleglycerol phosphate <=> L-Tryptophan + D-Glyceraldehyde 3-phosphate + H2O (R02722, EC 4.2.1.20). Catalysed by tryptophan synthase alpha chain: 141652522; tryptophan synthase beta chain: 141612462.

Reaction sequence 5 (genes listed for only part of it):
(1) Glycerone phosphate <=> D-Glyceraldehyde 3-phosphate. Reaction R01015.
(2) D-Glyceraldehyde 3-phosphate <=> 3-Phospho-D-glyceroyl phosphate. D-Glyceraldehyde 3-phosphate + Orthophosphate + NAD+ <=> 3-Phospho-D-glyceroyl phosphate + NADH + H+ (R01061, EC 1.2.1.12). Catalysed by glyceraldehyde 3-phosphate dehydrogenase (phosphorylating): 141602319.
(3) 3-Phospho-D-glyceroyl phosphate <=> 3-Phospho-D-glycerate. Reaction R01512.
(4) 3-Phospho-D-glycerate <=> 2-Phospho-D-glycerate. 2-Phospho-D-glycerate <=> 3-Phospho-D-glycerate (R01518, EC 5.4.2.12). Catalysed by 2,3-bisphosphoglycerate-independent phosphoglycerate mutase: 141592231.
(5) 2-Phospho-D-glycerate <=> Phosphoenolpyruvate. 2-Phospho-D-glycerate <=> Phosphoenolpyruvate + H2O (R00658, EC 4.2.1.11). Catalysed by enolase 1/2/3: 141647620, 141653284.
(6) Phosphoenolpyruvate => Pyruvate. ATP + Pyruvate <=> ADP + Phosphoenolpyruvate (R00200, EC 2.7.1.40). Catalysed by pyruvate kinase: 141619132, 141652531, 141657302.

Reaction sequence 6:
(1) 3-Phospho-D-glycerate <=> 3-Phosphonooxypyruvate. 3-Phospho-D-glycerate + NAD+ <=> 3-Phosphonooxypyruvate + NADH + H+ (R01513, EC 1.1.1.95). Catalysed by D-3-phosphoglycerate dehydrogenase / 2-oxoglutarate reductase: 141611614.
(2) 3-Phosphonooxypyruvate <=> O-Phospho-L-serine. O-Phospho-L-serine + 2-Oxoglutarate <=> 3-Phosphonooxypyruvate + L-Glutamate (R04173, EC 2.6.1.52). Catalysed by phosphoserine aminotransferase: 141622260.
(3) O-Phospho-L-serine => L-Serine. O-Phospho-L-serine + H2O <=> L-Serine + Orthophosphate (R00582, EC 3.1.3.3). Catalysed by phosphoserine phosphatase: 141653255.

Reaction sequence 7 (genes listed for only part of it):
(1) L-Glutamate => N-Acetyl-L-glutamate. Acetyl-CoA + L-Glutamate <=> CoA + N-Acetyl-L-glutamate (R00259, EC 2.3.1.1). Catalysed by amino-acid N-acetyltransferase: 141639304.
(2) N-Acetyl-L-glutamate => N-Acetyl-L-glutamate 5-phosphate. Reaction R02649.
(3) N-Acetyl-L-glutamate 5-phosphate => N-Acetyl-L-glutamate 5-semialdehyde. N-Acetyl-L-glutamate 5-semialdehyde + Orthophosphate + NADP+ <=> N-Acetyl-L-glutamate 5-phosphate + NADPH + H+ (R03443, EC 1.2.1.38). Catalysed by N-acetyl-gamma-glutamyl-phosphate reductase: 141642257.
(4) N-Acetyl-L-glutamate 5-semialdehyde => N-Acetylornithine. N-Acetylornithine + 2-Oxoglutarate <=> N-Acetyl-L-glutamate 5-semialdehyde + L-Glutamate (R02283, EC 2.6.1.11). Catalysed by acetylornithine aminotransferase: 141611458.
(5) N-Acetylornithine => L-Ornithine. Reaction R00669 or R02282.

Reaction sequence 8:
(1) Carbamoyl phosphate + L-Ornithine => L-Citrulline. Carbamoyl phosphate + L-Ornithine <=> Orthophosphate + L-Citrulline (R01398, EC 2.1.3.3). Catalysed by ornithine carbamoyltransferase: 141606307.
(2) L-Citrulline + L-Aspartate => N-(L-Arginino)succinate. ATP + L-Citrulline + L-Aspartate <=> AMP + Diphosphate + N-(L-Arginino)succinate (R01954, EC 6.3.4.5). Catalysed by argininosuccinate synthase: 141606162.
(3) N-(L-Arginino)succinate => L-Arginine + Fumarate. N-(L-Arginino)succinate <=> Fumarate + L-Arginine (R01086, EC 4.3.2.1). Catalysed by argininosuccinate lyase: 141647224.

Reaction sequence 9 (genes listed for only part of it):
(1) L-Aspartate => 4-Phospho-L-aspartate. Reaction R00480.
(2) 4-Phospho-L-aspartate => L-Aspartate 4-semialdehyde. Reaction R02291 (141637968), as in step 2 of reaction sequence 1.
(3) L-Aspartate 4-semialdehyde => L-Homoserine. Reaction R01773 or R01775.
(4) L-Homoserine => O-Phospho-L-homoserine. ATP + L-Homoserine <=> ADP + O-Phospho-L-homoserine (R01771, EC 2.7.1.39). Catalysed by homoserine kinase: 141599462.
(5) O-Phospho-L-homoserine => L-Threonine. O-Phospho-L-homoserine + H2O <=> L-Threonine + Orthophosphate (R01466, EC 4.2.3.1). Catalysed by threonine synthase: 141592546.

Reaction sequence 10 (genes listed for only part of it):
(1) Chorismate <=> Prephenate (R01715, EC 5.4.99.5). Catalysed by chorismate mutase: 141622414, 141634378.
(2) Prephenate => L-Arogenate. Reaction R01731.
(3) L-Arogenate => L-Tyrosine. L-Arogenate + NADP+ <=> L-Tyrosine + CO2 + NADPH + H+ (R00733, EC 1.3.1.78). Catalysed by arogenate dehydrogenase (NADP+), plant: 141606075.

Further reactions:
  L-Cystathionine => L-Homocysteine. L-Cystathionine + H2O <=> L-Homocysteine + Ammonia + Pyruvate (R01286, EC 4.4.1.13). Catalysed by cysteine-S-conjugate beta-lyase: 141641994.
  L-Threonine => 2-Oxobutanoate. L-Threonine <=> 2-Oxobutanoate + Ammonia (R00996, EC 4.3.1.19). Catalysed by threonine dehydratase: 141600300.
  L-Arginine => L-Ornithine + Urea. L-Arginine + H2O <=> L-Ornithine + Urea (R00551, EC 3.5.3.1). Catalysed by arginase: 141585991.
  D-Fructose 6-phosphate + D-Glyceraldehyde 3-phosphate <=> D-Erythrose 4-phosphate + D-Xylulose 5-phosphate (R01067, EC 2.2.1.1). Catalysed by transketolase: 141656555.
  Sedoheptulose 7-phosphate + D-Glyceraldehyde 3-phosphate <=> D-Ribose 5-phosphate + D-Xylulose 5-phosphate (R01641, EC 2.2.1.1). Catalysed by transketolase: 141656555.
  D-Fructose 6-phosphate <=> D-Fructose 1,6-bisphosphate. ATP + D-Fructose 6-phosphate <=> ADP + D-Fructose 1,6-bisphosphate (R00756, EC 2.7.1.11). Catalysed by 6-phosphofructokinase 1: 141597252, 141646268.
  D-Fructose 1,6-bisphosphate <=> D-Glyceraldehyde 3-phosphate. D-Fructose 1,6-bisphosphate <=> Glycerone phosphate + D-Glyceraldehyde 3-phosphate (R01068, EC 4.1.2.13). Catalysed by fructose-bisphosphate aldolase, class I: 141586898, 141600484, 141633375, 141642853, 141647622.
  Phenylpyruvate => L-Phenylalanine. L-Phenylalanine + 2-Oxoglutarate <=> Phenylpyruvate + L-Glutamate (R00694, EC 2.6.1.1, 2.6.1.9). Catalysed by aspartate aminotransferase, chloroplastic: 141612241; histidinol-phosphate aminotransferase: 141586261; aspartate aminotransferase, cytoplasmic: 141653581; aspartate aminotransferase, mitochondrial: 141616788.
  3-(4-Hydroxyphenyl)pyruvate => L-Tyrosine. L-Tyrosine + 2-Oxoglutarate <=> 3-(4-Hydroxyphenyl)pyruvate + L-Glutamate (R00734, EC 2.6.1.1, 2.6.1.9). Catalysed by aspartate aminotransferase, chloroplastic: 141612241; histidinol-phosphate aminotransferase: 141586261; aspartate aminotransferase, cytoplasmic: 141653581; aspartate aminotransferase, mitochondrial: 141616788.
  Citrate <=> Isocitrate (R01324, EC 4.2.1.3). Catalysed by aconitate hydratase: 141646850.
  1-(5-Phospho-D-ribosyl)-ATP => Phosphoribosyl-AMP. 1-(5-Phospho-D-ribosyl)-ATP + H2O <=> Phosphoribosyl-AMP + Diphosphate (R04035, EC 3.6.1.31). Catalysed by phosphoribosyl-AMP cyclohydrolase / phosphoribosyl-ATP pyrophosphohydrolase: 141601128.
  Phosphoribosyl-AMP => 5-(5-Phospho-D-ribosylaminoformimino)-1-(5-phosphoribosyl)-imidazole-4-carboxamide. Phosphoribosyl-AMP + H2O <=> 5-(5-Phospho-D-ribosylaminoformimino)-1-(5-phosphoribosyl)-imidazole-4-carboxamide (R04037, EC 3.5.4.19). Catalysed by phosphoribosyl-AMP cyclohydrolase / phosphoribosyl-ATP pyrophosphohydrolase: 141601128.
  N-(5'-Phospho-D-1'-ribulosylformimino)-5-amino-1-(5''-phospho-D-ribosyl)-4-imidazolecarboxamide => D-erythro-1-(Imidazol-4-yl)glycerol 3-phosphate. N-(5'-Phospho-D-1'-ribulosylformimino)-5-amino-1-(5''-phospho-D-ribosyl)-4-imidazolecarboxamide + L-Glutamine <=> D-erythro-1-(Imidazol-4-yl)glycerol 3-phosphate + 1-(5'-Phosphoribosyl)-5-amino-4-imidazolecarboxamide + L-Glutamate (R04558, EC 4.3.2.10). Catalysed by imidazole glycerol-phosphate synthase: 141606720.
  3-(Imidazol-4-yl)-2-oxopropyl phosphate => L-Histidinol phosphate. L-Histidinol phosphate + 2-Oxoglutarate <=> 3-(Imidazol-4-yl)-2-oxopropyl phosphate + L-Glutamate (R03243, EC 2.6.1.9). Catalysed by histidinol-phosphate aminotransferase: 141586261.
  L-Histidinol phosphate => L-Histidinol. L-Histidinol phosphate + H2O <=> L-Histidinol + Orthophosphate (R03013, EC 3.1.3.15). Catalysed by inositol-phosphate phosphatase / L-galactose 1-phosphate phosphatase / histidinol-phosphatase: 141599340, 141605259.
  L-Aspartate <=> Oxaloacetate. L-Aspartate + 2-Oxoglutarate <=> Oxaloacetate + L-Glutamate (R00355, EC 2.6.1.1). Catalysed by aspartate aminotransferase, chloroplastic: 141612241; aspartate aminotransferase, cytoplasmic: 141653581; aspartate aminotransferase, mitochondrial: 141616788.
  L-Aspartate => L-Asparagine. ATP + L-Aspartate + L-Glutamine + H2O <=> AMP + Diphosphate + L-Asparagine + L-Glutamate (R00578, EC 6.3.5.4). Catalysed by asparagine synthase (glutamine-hydrolysing): 141622881.
  L-Glutamate => L-Glutamine. ATP + L-Glutamate + Ammonia <=> ADP + Orthophosphate + L-Glutamine (R00253, EC 6.3.1.2). Catalysed by glutamine synthetase: 141611859.
  L-Serine => Pyruvate. L-Serine <=> Pyruvate + Ammonia (R00220, EC 4.3.1.19). Catalysed by threonine dehydratase: 141600300.

Name of this pathway: Biosynthesis of amino acids - Silene latifolia (white campion)
KEGG pathway slaf01230
Class: Pathway map

This map presents a modular architecture of the biosynthesis pathways of twenty amino acids, which may be viewed as consisting of the core part and its extensions. The core part is the KEGG module for conversion of three-carbon compounds from glyceraldehyde-3P to pyruvate, together with the pathways around serine and glycine. This KEGG module is the most conserved one in the KEGG MODULE database and is found in almost all the completely sequenced genomes. The extensions are the pathways containing the reaction modules RM001, RM033, RM032, and RM002 for biosynthesis of branched-chain amino acids (left) and basic amino acids (bottom), and the pathways for biosynthesis of histidine and aromatic amino acids (top right). It is interesting to note that the so-called essential amino acids that cannot be synthesized in human and other organisms generally appear in these extensions. Furthermore, the bottom extension of basic amino acids appears to be most divergent containing multiple pathways for lysine biosynthesis and multiple gene sets for arginine biosynthesis.

Modules complete in this genome:
  Lysine biosynthesis, DAP aminotransferase pathway, aspartate => lysine (M00527)
  Valine/isoleucine biosynthesis, pyruvate => valine / 2-oxobutanoate => isoleucine (M00019)
  Serine biosynthesis, glycerate-3P => serine (M00020)
  Shikimate pathway, phosphoenolpyruvate + erythrose-4P => chorismate (M00022)
  Tryptophan biosynthesis, chorismate => tryptophan (M00023)
  Ornithine biosynthesis, glutamate => ornithine (M00028)
  Citrate cycle, first carbon oxidation, oxaloacetate => 2-oxoglutarate (M00010)
  Glycolysis, core module involving three-carbon compounds (M00002)
  Pentose phosphate pathway, non-oxidative phase, fructose-6P => ribose-5P (M00007)
  Isoleucine biosynthesis, threonine => 2-oxobutanoate => isoleucine (M00570)
  Arginine biosynthesis, ornithine => arginine (M00844)
